One subsystem of Lreu_py_te (Lactobacillus_reuteri_MM41A_GEM), a genome-scale metabolic model of Limosilactobacillus reuteri: 17 reactions and 19 genes.
The model file names no subsystems; reactions are grouped by the subsystem or pathway that their identifiers have in BiGG, VMH, KEGG or MetaCyc, so a group may be only a fragment of its pathway.

1. fructose bisphosphate aldolase, EC 4.1.2.13
   D-Fructose 1,6-bisphosphate ⇌ Dihydroxyacetone phosphate + Glyceraldehyde 3-phosphate  (cytosol)
   Genes: MBLCLPDI_00256

2. triose phosphate isomerase, EC 5.3.1.1
   Dihydroxyacetone phosphate ⇌ Glyceraldehyde 3-phosphate  (cytosol)
   Genes: MBLCLPDI_00428

3. glyceraldehyde 3 phosphate dehydrogenase NAD, EC 1.2.1.12, 1.2.1.59
   Glyceraldehyde 3-phosphate + NAD+ + phosphate ⇌ 3-Phospho-D-glyceroyl phosphate + H+ + NADH  (cytosol)
   Genes: MBLCLPDI_00426

4. phosphoglycerate kinase, EC 2.7.2.3
   3-Phospho-D-glyceroyl phosphate + ADP ⇌ 3-Phospho-D-glycerate + ATP(4-)  (cytosol)
   Genes: MBLCLPDI_00427

5. phosphoglycerate mutase, EC 5.4.2.1, 5.4.2.11, 5.4.2.12
   3-Phospho-D-glycerate ⇌ D-Glycerate 2-phosphate  (cytosol)
   Genes: MBLCLPDI_01886 or MBLCLPDI_01997 or MBLCLPDI_00688 or MBLCLPDI_00152 or MBLCLPDI_00318

6. enolase, EC 4.2.1.11
   D-Glycerate 2-phosphate ⇌ H2O + Phosphoenolpyruvate  (cytosol)
   Genes: MBLCLPDI_00429

7. pyruvate kinase, EC 2.7.1.40
   ADP + H+ + Phosphoenolpyruvate → ATP(4-) + pyruvate  (cytosol)
   Genes: MBLCLPDI_00839

8. hexokinase D glucoseATP, EC 2.7.1.1, 2.7.1.2
   ATP(4-) + D-Glucose → ADP + D-Glucose 6-phosphate + H+  (cytosol)
   Genes: MBLCLPDI_01341

9. glucose 6 phosphate isomerase, EC 5.3.1.9
   D-Glucose 6-phosphate ⇌ D-Fructose 6-phosphate  (cytosol)
   Genes: MBLCLPDI_00462

10. Phosphoglycerate kinase, EC 2.7.2.3
   3-Phospho-D-glycerate + ATP(4-) ⇌ 3-Phospho-D-glyceroyl phosphate + ADP  (cytosol)
   Genes: MBLCLPDI_00427

11. Glyceraldehyde-3-phosphate dehydrogenase, EC 1.2.1.12, 1.2.1.59
   Glyceraldehyde 3-phosphate + NAD+ + phosphate ⇌ 3-Phospho-D-glyceroyl phosphate + H+ + NADH  (cytosol)
   Genes: MBLCLPDI_00426

12. L lactate dehydrogenase, EC 1.1.1.27
   L-Lactate + NAD+ ⇌ H+ + NADH + pyruvate  (cytosol)
   Genes: MBLCLPDI_01407 or MBLCLPDI_00803

13. pyruvate dehydrogenase, EC 1.2.1, 1.2.1.51, 1.2.4.1
   CoA + NAD+ + pyruvate → Acetyl-CoA + CO2 + NADH  (cytosol)
   Genes: (MBLCLPDI_00714 and MBLCLPDI_00713) and MBLCLPDI_00715 and MBLCLPDI_00716

14. L-lactate dehydrogenase, EC 1.1.1.27
   L-Lactate + NAD+ ⇌ H+ + NADH + pyruvate  (cytosol)
   Genes: MBLCLPDI_00803

15. Pyruvate dehydrogenase, EC 1.2.1.-, 1.2.1.51, 1.2.4.1, 1.8.1.4, 2.3.1.12
   CoA + NAD+ + pyruvate → Acetyl-CoA + CO2 + NADH  (cytosol)
   Genes: MBLCLPDI_00715 and MBLCLPDI_00714 and MBLCLPDI_00713 and MBLCLPDI_00716 Closed in the default model.

16. Enolase, EC 4.2.1.11
   D-Glycerate 2-phosphate ⇌ H2O + Phosphoenolpyruvate  (cytosol)
   Genes: MBLCLPDI_00429

17. Phosphoglycerate mutase, EC 5.4.2.1, 5.4.2.11, 5.4.2.12
   D-Glycerate 2-phosphate ⇌ 3-Phospho-D-glycerate  (cytosol)
   Genes: MBLCLPDI_00688 or MBLCLPDI_00152

Subsystem: Glycolysis / Gluconeogenesis